EMBL GEMs Acidaminococcus fermentans DSM 20731: Murein Biosynthesis
Organism: Acidaminococcus fermentans DSM 20731
4 reactions and 4 genes.
The model file names no subsystems; reactions are grouped by the subsystem or pathway that their identifiers have in BiGG, VMH, KEGG or MetaCyc, so a group may be only a fragment of its pathway.

- 2 Undecaprenyl-diphospho-N-acetylmuramoyl-(N-acetylglucosamine)-L-ala-D-glu-meso-2,6-diaminopimeloyl-D-ala-D-ala [cytosol] → 2 H+ [cytosol] + 2 Undecaprenyl diphosphate [cytosol] + Two linked disacharide pentapeptide murein units (uncrosslinked, middle of chain) [periplasm]. Murein polymerizing transglycosylase, encoded by ACFER_RS00640 or ACFER_RS03110 or ACFER_RS06925.
- Undecaprenyl-diphospho-N-acetylmuramoyl-(N-acetylglucosamine)-L-ala-D-glu-meso-2,6-diaminopimeloyl-D-ala-D-ala [cytosol] + Two linked disacharide pentapeptide murein units (uncrosslinked, middle of chain) [periplasm] → H+ [cytosol] + Undecaprenyl diphosphate [cytosol] + Three linked disacharide pentapeptide murein units (uncrosslinked, middle of chain) [periplasm]. Murein polymerizing transglycosylase 2 (three linked units), encoded by ACFER_RS03110.
- Three linked disacharide pentapeptide murein units (uncrosslinked, middle of chain) → 2 D-Alanine + Three disacharide linked murein units (pentapeptide crosslinked tetrapeptide (A2pm->D-ala) tetrapeptide corsslinked tetrapeptide (A2pm->D-ala)) (middle of chain) in the periplasm. Murein crosslinking transpeptidase 1A:(A2pm->D-ala) (periplasm), encoded by ACFER_RS03110 or mrdA.
- H2O + Three disacharide linked murein units (pentapeptide crosslinked tetrapeptide (A2pm->D-ala) tetrapeptide corsslinked tetrapeptide (A2pm->D-ala)) (middle of chain) → D-Alanine + Three disacharide linked murein units (tetrapeptide crosslinked tetrapeptide (A2pm->D-ala) & tetrapeptide corsslinked tetrapeptide (A2pm->D-ala)) (middle of chain) in the periplasm. Murein D,D-carboxypeptidase (murein5px4px4p) (periplasm) (EC 3.4.16.4), no gene assigned.